Microbial metabolism in diverse environments - Paracoccus mutanolyticus
KEGG pathway pmut01120
Organism: Paracoccus mutanolyticus (Prokaryotes > Bacteria > Alphaproteobacteria > Paracoccus)
Derived from the reference map by orthology, which does not show that the pathway is active here.
Only part of this genome's gene assignments is listed here.
Class: Pathway map

## Ethylmalonyl pathway (module M00373, partly present)
(1) Acetyl-CoA <=> Acetoacetyl-CoA. 2 Acetyl-CoA <=> CoA + Acetoacetyl-CoA (R00238, EC 2.3.1.9). Catalysed by acetyl-CoA C-acetyltransferase: DPM13_02805.
(2) Acetoacetyl-CoA <=> (R)-3-Hydroxybutanoyl-CoA. (R)-3-Hydroxybutanoyl-CoA + NADP+ <=> Acetoacetyl-CoA + NADPH + H+ (R01977, EC 1.1.1.36). Catalysed by acetoacetyl-CoA reductase: DPM13_05355.
(3) (R)-3-Hydroxybutanoyl-CoA <=> Crotonoyl-CoA. (R)-3-Hydroxybutanoyl-CoA <=> Crotonoyl-CoA + H2O (R03027, EC 4.2.1.55). Catalysed by 3-hydroxybutyryl-CoA dehydratase: DPM13_00215.
(4) Crotonoyl-CoA <=> (2S)-Ethylmalonyl-CoA. (2S)-Ethylmalonyl-CoA + NADP+ <=> Crotonoyl-CoA + CO2 + NADPH + H+ (R09291, EC 1.3.1.85). Catalysed by crotonyl-CoA carboxylase/reductase: ccrA (DPM13_11015).
(5) (2S)-Ethylmalonyl-CoA <=> (2R)-Ethylmalonyl-CoA (R09979, EC 5.1.99.1). Catalysed by methylmalonyl-CoA/ethylmalonyl-CoA epimerase: mce (DPM13_13035).
(6) (2R)-Ethylmalonyl-CoA <=> (2S)-Methylsuccinyl-CoA (R09292, EC 5.4.99.63). Catalysed by ethylmalonyl-CoA mutase: DPM13_11120.
(7) (2S)-Methylsuccinyl-CoA <=> 2-Methylfumaryl-CoA. Reaction R09293.
(8) 2-Methylfumaryl-CoA <=> L-erythro-3-Methylmalyl-CoA. L-erythro-3-Methylmalyl-CoA <=> 2-Methylfumaryl-CoA + H2O (R05076, EC 4.2.1.148). Catalysed by 2-methylfumaryl-CoA hydratase: DPM13_11795.
(9) L-erythro-3-Methylmalyl-CoA <=> Propanoyl-CoA + Glyoxylate. Propanoyl-CoA + Glyoxylate <=> L-erythro-3-Methylmalyl-CoA (R00934, EC 4.1.3.24). Catalysed by malyl-CoA/(S)-citramalyl-CoA lyase: DPM13_05940.
(10) Glyoxylate <=> L-Malyl-CoA. L-Malyl-CoA <=> Acetyl-CoA + Glyoxylate (R00473, EC 4.1.3.24). Catalysed by malyl-CoA/(S)-citramalyl-CoA lyase: DPM13_05940.
(11) L-Malyl-CoA <=> (S)-Malate. Reaction R10612.
(12) From the product of step 9: Propanoyl-CoA <=> (S)-Methylmalonyl-CoA. ATP + Propanoyl-CoA + HCO3- <=> ADP + Orthophosphate + (S)-Methylmalonyl-CoA (R01859, EC 6.4.1.3). Catalysed by propionyl-CoA carboxylase beta subunit: DPM13_16695.
(13) (S)-Methylmalonyl-CoA <=> (R)-Methylmalonyl-CoA. (R)-Methylmalonyl-CoA <=> (S)-Methylmalonyl-CoA (R02765, EC 5.1.99.1). Catalysed by methylmalonyl-CoA/ethylmalonyl-CoA epimerase: mce.
(14) (R)-Methylmalonyl-CoA <=> Succinyl-CoA (R00833, EC 5.4.99.2). Catalysed by methylmalonyl-CoA mutase: DPM13_16650.

## Reductive pentose phosphate cycle (Calvin cycle) (module M00165, partly present)
(1) CO2 + D-Ribulose 1,5-bisphosphate <=> 3-Phospho-D-glycerate. D-Ribulose 1,5-bisphosphate + CO2 + H2O <=> 2 3-Phospho-D-glycerate (R00024, EC 4.1.1.39). Catalysed by ribulose-bisphosphate carboxylase large chain: rbcL (DPM13_10145); ribulose-bisphosphate carboxylase small chain: DPM13_10150.
(2) 3-Phospho-D-glycerate <=> 3-Phospho-D-glyceroyl phosphate. ATP + 3-Phospho-D-glycerate <=> ADP + 3-Phospho-D-glyceroyl phosphate (R01512, EC 2.7.2.3). Catalysed by phosphoglycerate kinase: pgk (DPM13_04530).
(3) 3-Phospho-D-glyceroyl phosphate <=> D-Glyceraldehyde 3-phosphate. D-Glyceraldehyde 3-phosphate + Orthophosphate + NAD+ <=> 3-Phospho-D-glyceroyl phosphate + NADH + H+ (R01061, EC 1.2.1.12). Catalysed by glyceraldehyde 3-phosphate dehydrogenase (phosphorylating): gap (DPM13_02360).
(4) D-Glyceraldehyde 3-phosphate <=> Glycerone phosphate (R01015, EC 5.3.1.1). Catalysed by triosephosphate isomerase (TIM): DPM13_13065.
(5) D-Glyceraldehyde 3-phosphate + Glycerone phosphate <=> D-Fructose 1,6-bisphosphate. Reaction R01068.
(6) D-Fructose 1,6-bisphosphate <=> D-Fructose 6-phosphate. D-Fructose 1,6-bisphosphate + H2O <=> D-Fructose 6-phosphate + Orthophosphate (R00762, EC 3.1.3.11). Catalysed by fructose-1,6-bisphosphatase II / sedoheptulose-1,7-bisphosphatase: glpX (DPM13_03445).
(7) D-Fructose 6-phosphate + D-Glyceraldehyde 3-phosphate <=> D-Erythrose 4-phosphate + D-Xylulose 5-phosphate (R01067, EC 2.2.1.1). Catalysed by transketolase: tkt (DPM13_10135), tkt (DPM13_18270).
(8) D-Erythrose 4-phosphate + Glycerone phosphate <=> Sedoheptulose 1,7-bisphosphate. Reaction R01829.
(9) From the product of step 7: D-Erythrose 4-phosphate + D-Fructose 6-phosphate <=> Sedoheptulose 7-phosphate + D-Glyceraldehyde 3-phosphate. Sedoheptulose 7-phosphate + D-Glyceraldehyde 3-phosphate <=> D-Erythrose 4-phosphate + D-Fructose 6-phosphate (R08575, EC 2.2.1.2). Catalysed by transaldolase: fsa (DPM13_07270), fsa (DPM13_10765).
(10) From the product of step 8: Sedoheptulose 1,7-bisphosphate <=> Sedoheptulose 7-phosphate. Sedoheptulose 1,7-bisphosphate + H2O <=> Sedoheptulose 7-phosphate + Orthophosphate (R01845, EC 3.1.3.11, 3.1.3.37). Catalysed by fructose-1,6-bisphosphatase II / sedoheptulose-1,7-bisphosphatase: glpX.
(11) Sedoheptulose 7-phosphate + D-Glyceraldehyde 3-phosphate <=> D-Ribose 5-phosphate + D-Xylulose 5-phosphate (R01641, EC 2.2.1.1). Catalysed by transketolase: tkt.
(12) D-Ribose 5-phosphate <=> D-Ribulose 5-phosphate. Reaction R01056.
(13) From the product of step 11: D-Xylulose 5-phosphate <=> D-Ribulose 5-phosphate. D-Ribulose 5-phosphate <=> D-Xylulose 5-phosphate (R01529, EC 5.1.3.1). Catalysed by ribulose-phosphate 3-epimerase: DPM13_10160.
(14) D-Ribulose 5-phosphate <=> D-Ribulose 1,5-bisphosphate. ATP + D-Ribulose 5-phosphate <=> ADP + D-Ribulose 1,5-bisphosphate (R01523, EC 2.7.1.19). Catalysed by phosphoribulokinase: DPM13_10130.

## Pentose phosphate pathway (Pentose phosphate cycle) (module M00004, partly present)
(1) beta-D-Glucose 6-phosphate <=> D-Glucono-1,5-lactone 6-phosphate. beta-D-Glucose 6-phosphate + NADP+ <=> D-Glucono-1,5-lactone 6-phosphate + NADPH + H+ (R02736, EC 1.1.1.363, 1.1.1.49). Catalysed by glucose-6-phosphate 1-dehydrogenase: zwf (DPM13_11365). Alternatively: beta-D-Glucose 6-phosphate + NAD+ <=> D-Glucono-1,5-lactone 6-phosphate + NADH + H+ (R10907, EC 1.1.1.363). Catalysed by glucose-6-phosphate 1-dehydrogenase: zwf.
(2) D-Glucono-1,5-lactone 6-phosphate <=> 6-Phospho-D-gluconate. D-Glucono-1,5-lactone 6-phosphate + H2O <=> 6-Phospho-D-gluconate (R02035, EC 3.1.1.31). Catalysed by 6-phosphogluconolactonase: pgl (DPM13_11370).
(3) 6-Phospho-D-gluconate <=> D-Ribulose 5-phosphate. Reaction R01528 or R10221.
(4) D-Ribulose 5-phosphate <=> D-Xylulose 5-phosphate. Reaction R01529 (DPM13_10160), as in step 13 of module M00165.
(5) From the product of step 3: D-Ribulose 5-phosphate <=> D-Ribose 5-phosphate. Reaction R01056.
(6) D-Ribose 5-phosphate + D-Xylulose 5-phosphate <=> Sedoheptulose 7-phosphate + D-Glyceraldehyde 3-phosphate. Reaction R01641 (tkt), as in step 11 of module M00165.
(7) Sedoheptulose 7-phosphate + D-Glyceraldehyde 3-phosphate <=> D-Erythrose 4-phosphate + D-Fructose 6-phosphate. Reaction R08575 (fsa), as in step 9 of module M00165.
(8) D-Erythrose 4-phosphate + D-Xylulose 5-phosphate <=> D-Fructose 6-phosphate + D-Glyceraldehyde 3-phosphate. Reaction R01067 (tkt), as in step 7 of module M00165.
(9) D-Fructose 6-phosphate <=> alpha-D-Glucose 6-phosphate. Reaction R13199.
(10) alpha-D-Glucose 6-phosphate <=> beta-D-Glucose 6-phosphate. Reaction R02739.

## Semi-phosphorylative Entner-Doudoroff pathway, gluconate => glycerate-3P (module M00308, partly present)
(1) D-Gluconic acid <=> 2-Dehydro-3-deoxy-D-gluconate. Reaction R01538.
(2) 2-Dehydro-3-deoxy-D-gluconate <=> 2-Dehydro-3-deoxy-6-phospho-D-gluconate. ATP + 2-Dehydro-3-deoxy-D-gluconate <=> ADP + 2-Dehydro-3-deoxy-6-phospho-D-gluconate (R01541, EC 2.7.1.45). Catalysed by 2-dehydro-3-deoxygluconokinase: DPM13_08250.
(3) 2-Dehydro-3-deoxy-6-phospho-D-gluconate <=> D-Glyceraldehyde 3-phosphate + Pyruvate (R05605, EC 4.1.2.14). Catalysed by 2-dehydro-3-deoxyphosphogluconate aldolase / (4S)-4-hydroxy-2-oxoglutarate aldolase: DPM13_01615.
(4) D-Glyceraldehyde 3-phosphate <=> 3-Phospho-D-glyceroyl phosphate. Reaction R01061 (gap), as in step 3 of module M00165.
(5) 3-Phospho-D-glyceroyl phosphate <=> 3-Phospho-D-glycerate. Reaction R01512 (pgk), as in step 2 of module M00165.

## Further reactions
* Acetyl-CoA <=> Malonyl-CoA. ATP + Acetyl-CoA + HCO3- <=> ADP + Orthophosphate + Malonyl-CoA (R00742, EC 6.4.1.2). Catalysed by acetyl-CoA carboxylase carboxyl transferase subunit beta: DPM13_12115; acetyl-CoA carboxylase biotin carboxyl carrier protein: accB (DPM13_18285).
* 3-Hydroxypropionyl-CoA <=> Propenoyl-CoA. 3-Hydroxypropionyl-CoA <=> Propenoyl-CoA + H2O (R03045, EC 4.2.1.17). Catalysed by 3-hydroxyacyl-CoA dehydrogenase / enoyl-CoA hydratase / 3-hydroxybutyryl-CoA epimerase: DPM13_02815.
* Succinate <=> Fumarate. Quinone + Succinate <=> Hydroquinone + Fumarate (R02164, EC 1.3.5.1). Catalysed by succinate dehydrogenase iron-sulfur subunit: DPM13_11825; succinate dehydrogenase cytochrome b subunit: sdhC (DPM13_11800); succinate dehydrogenase membrane anchor subunit: DPM13_11805.
* (3S)-Citramalyl-CoA <=> Acetyl-CoA + Pyruvate (R00237, EC 4.1.3.25). Catalysed by malyl-CoA/(S)-citramalyl-CoA lyase: DPM13_05940.
* Crotonoyl-CoA <=> (S)-3-Hydroxybutanoyl-CoA. (S)-3-Hydroxybutanoyl-CoA <=> Crotonoyl-CoA + H2O (R03026, EC 4.2.1.17). Catalysed by 3-hydroxyacyl-CoA dehydrogenase / enoyl-CoA hydratase / 3-hydroxybutyryl-CoA epimerase: DPM13_02815.
* (S)-3-Hydroxybutanoyl-CoA <=> Acetoacetyl-CoA. (S)-3-Hydroxybutanoyl-CoA + NAD+ <=> Acetoacetyl-CoA + NADH + H+ (R01975, EC 1.1.1.35). Catalysed by 3-hydroxyacyl-CoA dehydrogenase / enoyl-CoA hydratase / 3-hydroxybutyryl-CoA epimerase: DPM13_02815.
* Succinate <=> Succinyl-CoA. ATP + Succinate + CoA <=> ADP + Orthophosphate + Succinyl-CoA (R00405, EC 6.2.1.5). Catalysed by succinyl-CoA synthetase beta subunit: DPM13_11760.
* 2-Oxoglutarate <=> L-Glutamate. L-Glutamate + NADP+ + H2O <=> 2-Oxoglutarate + Ammonia + NADPH + H+ (R00248, EC 1.4.1.13). Catalysed by glutamate synthase (NADPH) small chain: DPM13_04625.
* 5-Oxopentanoate <=> Glutarate. 5-Oxopentanoate + NAD+ + H2O <=> Glutarate + NADH + H+ (R02401, EC 1.2.1.20). Catalysed by succinate-semialdehyde dehydrogenase / glutarate-semialdehyde dehydrogenase: DPM13_10885.
* Glycine <=> L-Serine. 5,10-Methylenetetrahydrofolate + Glycine + H2O <=> Tetrahydrofolate + L-Serine (R00945, EC 2.1.2.1). Catalysed by glycine hydroxymethyltransferase: glyA (DPM13_14435).
* L-Serine <=> Hydroxypyruvate. L-Serine + Glyoxylate <=> Hydroxypyruvate + Glycine (R00588, EC 2.6.1.45). Catalysed by alanine-glyoxylate transaminase / serine-glyoxylate transaminase / serine-pyruvate transaminase: DPM13_04685.
* Hydroxypyruvate <=> D-Glycerate. D-Glycerate + NAD+ <=> Hydroxypyruvate + NADH + H+ (R01388, EC 1.1.1.26). Catalysed by glyoxylate reductase: DPM13_13805.
* p-Tolualdehyde <=> Toluate. p-Tolualdehyde + NADP+ + H2O <=> Toluate + NADPH + H+ (R05289, EC 1.2.1.28). Catalysed by benzaldehyde dehydrogenase (NAD): DPM13_18720.
* 2-Methylbenzaldehyde <=> o-Toluate. 2-Methylbenzaldehyde + NADP+ + H2O <=> o-Toluate + NADPH + H+ (R05663, EC 1.2.1.28). Catalysed by benzaldehyde dehydrogenase (NAD): DPM13_18720.
* 3-Methylbenzaldehyde <=> m-Methylbenzoate. 3-Methylbenzaldehyde + NADP+ + H2O <=> m-Methylbenzoate + NADPH + H+ (R05664, EC 1.2.1.28). Catalysed by benzaldehyde dehydrogenase (NAD): DPM13_18720.
* 2-(1,2-Epoxy-1,2-dihydrophenyl)acetyl-CoA <=> 2-Oxepin-2(3H)-ylideneacetyl-CoA (R09837, EC 5.3.3.18). Catalysed by 2-(1,2-epoxy-1,2-dihydrophenyl)acetyl-CoA isomerase: DPM13_16785.
* 3-Oxo-5,6-dehydrosuberyl-CoA <=> 5-Carboxy-2-pentenoyl-CoA. 3-Oxo-5,6-dehydrosuberyl-CoA + CoA <=> 5-Carboxy-2-pentenoyl-CoA + Acetyl-CoA (R09839, EC 2.3.1.223). Catalysed by 2-(1,2-epoxy-1,2-dihydrophenyl)acetyl-CoA isomerase: DPM13_16785.
* 5-Carboxy-2-pentenoyl-CoA <=> (3S)-3-Hydroxyadipyl-CoA. 5-Carboxy-2-pentenoyl-CoA + H2O <=> (3S)-3-Hydroxyadipyl-CoA (R06942, EC 4.2.1.17). Catalysed by 3-hydroxyacyl-CoA dehydrogenase / enoyl-CoA hydratase / 3-hydroxybutyryl-CoA epimerase: DPM13_02815.
* (3S)-3-Hydroxyadipyl-CoA <=> 3-Oxoadipyl-CoA. (3S)-3-Hydroxyadipyl-CoA + NAD+ <=> 3-Oxoadipyl-CoA + NADH + H+ (R06941, EC 1.1.1.157, 1.1.1.35). Catalysed by 3-hydroxybutyryl-CoA dehydrogenase: DPM13_10240; 3-hydroxyacyl-CoA dehydrogenase / enoyl-CoA hydratase / 3-hydroxybutyryl-CoA epimerase: DPM13_02815.
* Acetyl phosphate <=> Acetyl-CoA. Acetyl-CoA + Orthophosphate <=> CoA + Acetyl phosphate (R00230, EC 2.3.1.8). Catalysed by phosphate acetyltransferase: DPM13_12770, DPM13_12915.
* Formate + Tetrahydrofolate <=> 10-Formyltetrahydrofolate. Tetrahydrofolate + Formate + ATP <=> ADP + Orthophosphate + 10-Formyltetrahydrofolate (R00943, EC 6.3.4.3). Catalysed by formate--tetrahydrofolate ligase: DPM13_19270.
* 10-Formyltetrahydrofolate <=> 5,10-Methenyltetrahydrofolate. 5,10-Methenyltetrahydrofolate + H2O <=> 10-Formyltetrahydrofolate + H+ (R01655, EC 3.5.4.9). Catalysed by methylenetetrahydrofolate dehydrogenase (NADP+) / methenyltetrahydrofolate cyclohydrolase: DPM13_09910.
* 5,10-Methenyltetrahydrofolate <=> 5,10-Methylenetetrahydrofolate. 5,10-Methylenetetrahydrofolate + NADP+ <=> 5,10-Methenyltetrahydrofolate + NADPH (R01220, EC 1.5.1.5). Catalysed by methylenetetrahydrofolate dehydrogenase (NADP+) / methenyltetrahydrofolate cyclohydrolase: DPM13_09910.
* 5,10-Methylenetetrahydrofolate <=> 5-Methyltetrahydrofolate. 5-Methyltetrahydrofolate + NAD+ <=> 5,10-Methylenetetrahydrofolate + NADH + H+ (R07168, EC 1.5.1.54). Catalysed by methylenetetrahydrofolate reductase (NADH): metF (DPM13_10335).
* 4-Phospho-L-aspartate <=> L-Aspartate 4-semialdehyde. L-Aspartate 4-semialdehyde + Orthophosphate + NADP+ <=> 4-Phospho-L-aspartate + NADPH + H+ (R02291, EC 1.2.1.11). Catalysed by aspartate-semialdehyde dehydrogenase: DPM13_07565.
* D-Tagaturonate <=> D-Altronate. D-Altronate + NAD+ <=> D-Tagaturonate + NADH + H+ (R02555, EC 1.1.1.58). Catalysed by tagaturonate reductase: DPM13_14635.
* Oxaloacetate <=> Phosphoenolpyruvate. ATP + Oxaloacetate <=> ADP + Phosphoenolpyruvate + CO2 (R00341, EC 4.1.1.49). Catalysed by phosphoenolpyruvate carboxykinase (ATP): DPM13_02715.
* (S)-Malate <=> Pyruvate + CO2. (S)-Malate + NADP+ <=> Pyruvate + CO2 + NADPH + H+ (R00216, EC 1.1.1.40). Catalysed by malate dehydrogenase (oxaloacetate-decarboxylating)(NADP+): DPM13_14310.
* Sulfate <=> Adenylyl sulfate. ATP + Sulfate <=> Diphosphate + Adenylyl sulfate (R00529, EC 2.7.7.4). Catalysed by sulfate adenylyltransferase: DPM13_14400.
* 3'-Phosphoadenylyl sulfate <=> Sulfite. Thioredoxin + 3'-Phosphoadenylyl sulfate <=> Thioredoxin disulfide + Sulfite + Adenosine 3',5'-bisphosphate (R02021, EC 1.8.4.8). Catalysed by phosphoadenosine phosphosulfate reductase: DPM13_04885.
* Sulfite <=> Hydrogen sulfide. Hydrogen sulfide + 3 NADP+ + 3 H2O <=> Sulfite + 3 NADPH + 3 H+ (R00858, EC 1.8.1.2). Catalysed by sulfite reductase (NADPH) hemoprotein beta-component: DPM13_04890.
* 3-(Methylthio)propanoyl-CoA <=> 3-(Methylthio)acryloyl-CoA. 3-(Methylthio)propanoyl-CoA + Acceptor <=> 3-(Methylthio)acryloyl-CoA + Reduced acceptor (R11130, EC 1.3.99.41). Catalysed by 3-(methylsulfanyl)propanoyl-CoA dehydrogenase: DPM13_02795.
* Benzaldehyde <=> Benzoate. Benzaldehyde + NAD+ + H2O <=> Benzoate + NADH + H+ (R01419, EC 1.2.1.28). Catalysed by benzaldehyde dehydrogenase (NAD): DPM13_18720.
* Nitrite <=> Nitrate. Nitrite + Acceptor + H2O <=> Nitrate + Reduced acceptor (R00798, EC 1.7.99.-). Catalysed by nitrate reductase gamma subunit: narI (DPM13_18940).
* Nitrate <=> Nitrite. Nitrate + Hydroquinone <=> Nitrite + Quinone + H2O (R09497, EC 1.7.5.1). Catalysed by nitrate reductase gamma subunit: narI.
* Nitric oxide <=> Nitrous oxide. 2 Nitric oxide + 2 Ferrocytochrome c + 2 H+ <=> Nitrous oxide + 2 Ferricytochrome c + H2O (R00294, EC 1.7.2.5). Catalysed by nitric oxide reductase subunit B: DPM13_19045.
* Acetaldehyde <=> Acetate. Acetaldehyde + NAD+ + H2O <=> Acetate + NADH + H+ (R00710, EC 1.2.1.3). Catalysed by aldehyde dehydrogenase (NAD+): DPM13_11240.
* Glycolate <=> Glyoxylate. Glycolate + Oxygen <=> Glyoxylate + Hydrogen peroxide (R00475, EC 1.1.3.15). Catalysed by glycolate dehydrogenase iron-sulfur subunit: DPM13_17360.
* Glycolate <=> Glyoxylate. Glycolate + Acceptor <=> Glyoxylate + Reduced acceptor (R00476, EC 1.1.99.14). Catalysed by glycolate dehydrogenase iron-sulfur subunit: DPM13_17360.
* Glycolate <=> Glyoxylate. Glycolate + NAD+ <=> Glyoxylate + NADH + H+ (R00717, EC 1.1.1.26). Catalysed by glyoxylate reductase: DPM13_13805.
* Succinate <=> Succinyl-CoA. Succinyl-CoA + Acetate <=> Acetyl-CoA + Succinate (R10343, EC 2.8.3.18). Catalysed by succinyl-CoA:acetate CoA-transferase: DPM13_13525.
* Pyruvate <=> Phosphoenolpyruvate. ATP + Pyruvate <=> ADP + Phosphoenolpyruvate (R00200, EC 2.7.1.40). Catalysed by pyruvate kinase: pyk (DPM13_10785).
* Pyruvate <=> Acetyl-CoA. Pyruvate + CoA + NAD+ <=> Acetyl-CoA + CO2 + NADH + H+ (R00209, EC 1.2.1.104). Catalysed by pyruvate dehydrogenase E1 component subunit alpha: pdhA (DPM13_11215); pyruvate dehydrogenase E1 component subunit beta: DPM13_11210; dihydrolipoyl dehydrogenase: lpdA (DPM13_11725); pyruvate dehydrogenase E2 component (dihydrolipoyllysine-residue acetyltransferase): DPM13_11205.
* Pyruvate + Succinate semialdehyde <=> 2,4-Dihydroxyhept-2-enedioate. Succinate semialdehyde + Pyruvate <=> 2,4-Dihydroxyhept-2-enedioate (R01647, EC 4.1.2.52). Catalysed by 4-hydroxy-2-oxoheptanedioate aldolase: DPM13_18630.
* Succinate semialdehyde <=> Succinate. Succinate semialdehyde + NAD+ + H2O <=> Succinate + NADH + H+ (R00713, EC 1.2.1.16). Catalysed by succinate-semialdehyde dehydrogenase / glutarate-semialdehyde dehydrogenase: DPM13_10885.
* Succinate semialdehyde <=> Succinate. Succinate semialdehyde + NADP+ + H2O <=> Succinate + NADPH + H+ (R00714, EC 1.2.1.16, 1.2.1.79). Catalysed by succinate-semialdehyde dehydrogenase / glutarate-semialdehyde dehydrogenase: DPM13_10885.
* (S)-3-Hydroxybutanoyl-CoA <=> Acetoacetyl-CoA. (S)-3-Hydroxybutanoyl-CoA + NADP+ <=> Acetoacetyl-CoA + NADPH + H+ (R01976, EC 1.1.1.157). Catalysed by 3-hydroxybutyryl-CoA dehydrogenase: DPM13_10240.
* L-Glutamate <=> L-Glutamine. 2 L-Glutamate + NADP+ <=> L-Glutamine + 2-Oxoglutarate + NADPH + H+ (R00114, EC 1.4.1.13). Catalysed by glutamate synthase (NADPH) small chain: DPM13_04625.
* 2-Oxoglutarate <=> Succinyl-CoA. 2-Oxoglutarate + CoA + NAD+ <=> Succinyl-CoA + CO2 + NADH + H+ (R08549, EC 1.2.1.105). Catalysed by dihydrolipoyl dehydrogenase: lpdA; 2-oxoglutarate dehydrogenase E2 component (dihydrolipoamide succinyltransferase): DPM13_11740.
* 4-Aminobutanoate <=> Succinate semialdehyde. 4-Aminobutanoate + 2-Oxoglutarate <=> Succinate semialdehyde + L-Glutamate (R01648, EC 2.6.1.19). Catalysed by 4-aminobutyrate aminotransferase: DPM13_10435.
* 4-Aminobutanoate <=> Succinate semialdehyde. 4-Aminobutanoate + Pyruvate <=> Succinate semialdehyde + L-Alanine (R10178, EC 2.6.1.96). Catalysed by 4-aminobutyrate---pyruvate transaminase: DPM13_16815.
* L-Glutamate <=> L-Glutamyl-tRNA(Glu). tRNA(Glu) + L-Glutamate + ATP <=> L-Glutamyl-tRNA(Glu) + Diphosphate + AMP (R05578, EC 6.1.1.17). Catalysed by glutamyl-tRNA synthetase: DPM13_02185.
* 5-Aminolevulinate <=> Porphobilinogen. 2 5-Aminolevulinate <=> Porphobilinogen + 2 H2O (R00036, EC 4.2.1.24). Catalysed by porphobilinogen synthase: DPM13_03950.
* Porphobilinogen <=> Hydroxymethylbilane. 4 Porphobilinogen + H2O <=> Hydroxymethylbilane + 4 Ammonia (R00084, EC 2.5.1.61). Catalysed by hydroxymethylbilane synthase: DPM13_17310.
* Uroporphyrinogen III <=> Precorrin 2. 2 S-Adenosyl-L-methionine + Uroporphyrinogen III <=> 2 S-Adenosyl-L-homocysteine + Precorrin 2 (R03194, EC 2.1.1.107). Catalysed by uroporphyrin-III C-methyltransferase: cobA (DPM13_10225).
* 3-Phospho-D-glycerate <=> 3-Phosphonooxypyruvate. 3-Phospho-D-glycerate + NAD+ <=> 3-Phosphonooxypyruvate + NADH + H+ (R01513, EC 1.1.1.95). Catalysed by D-3-phosphoglycerate dehydrogenase / 2-oxoglutarate reductase: DPM13_11085.
* D-Lysine <=> 6-Amino-2-oxohexanoate. D-Lysine + 2-Oxo acid <=> 6-Amino-2-oxohexanoate + D-Amino acid (R02851, EC 2.6.1.21). Catalysed by D-alanine transaminase: DPM13_05945.
* Hydrogen sulfide + O-Acetyl-L-serine <=> Acetate + L-Cysteine. O-Acetyl-L-serine + Hydrogen sulfide <=> L-Cysteine + Acetate (R00897, EC 2.5.1.47). Catalysed by cysteine synthase: DPM13_12080.
* L-Serine <=> 5,10-Methylenetetrahydromethanopterin. L-Serine + 5,6,7,8-Tetrahydromethanopterin <=> 5,10-Methylenetetrahydromethanopterin + Glycine + H2O (R09099, EC 2.1.2.1). Catalysed by glycine hydroxymethyltransferase: glyA.
* 2-Phospho-D-glycerate <=> 3-Phospho-D-glycerate (R01518, EC 5.4.2.12). Catalysed by 2,3-bisphosphoglycerate-independent phosphoglycerate mutase: DPM13_10715.
* 3-Fumarylpyruvate <=> Fumarate + Pyruvate. 3-Fumarylpyruvate + H2O <=> Fumarate + Pyruvate (R01085, EC 3.7.1.20). Catalysed by fumarylpyruvate hydrolase: DPM13_06575.
* Formate <=> CO2. Formate + NAD+ <=> H+ + CO2 + NADH (R00519, EC 1.17.1.9). Catalysed by formate dehydrogenase major subunit: DPM13_02740, fdnG (DPM13_08005); formate dehydrogenase subunit delta: DPM13_02730.
* Formaldehyde <=> S-(Hydroxymethyl)glutathione. Glutathione + Formaldehyde <=> S-(Hydroxymethyl)glutathione (R06982, EC 4.4.1.22). Catalysed by S-(hydroxymethyl)glutathione synthase: gfa (DPM13_08095).
* S-Formylglutathione <=> Formate. S-Formylglutathione + H2O <=> Formate + Glutathione (R00527, EC 3.1.2.12). Catalysed by S-formylglutathione hydrolase: fghA (DPM13_08110).
* 3-Hydroxybenzaldehyde <=> 3-Hydroxybenzoate. 3-Hydroxybenzaldehyde + NAD+ + H2O <=> 3-Hydroxybenzoate + NADH + H+ (R07667, EC 1.2.1.28). Catalysed by benzaldehyde dehydrogenase (NAD): DPM13_18720.
* 4-Hydroxybenzaldehyde <=> 4-Hydroxybenzoate. 4-Hydroxybenzaldehyde + NAD+ + H2O <=> 4-Hydroxybenzoate + NADH + H+ (R01293, EC 1.2.1.28). Catalysed by benzaldehyde dehydrogenase (NAD): DPM13_18720.
* L-Aspartate 4-semialdehyde <=> (2S,4S)-4-Hydroxy-2,3,4,5-tetrahydrodipicolinate. L-Aspartate 4-semialdehyde + Pyruvate <=> (2S,4S)-4-Hydroxy-2,3,4,5-tetrahydrodipicolinate + H2O (R10147, EC 4.3.3.7). Catalysed by 4-hydroxy-tetrahydrodipicolinate synthase: DPM13_04740, DPM13_18645.
* 3-Hydroxypimeloyl-CoA <=> 3-Oxopimeloyl-CoA. 3-Hydroxypimeloyl-CoA + NAD+ <=> 3-Oxopimeloyl-CoA + NADH + H+ (R05305, EC 1.1.1.35). Catalysed by 3-hydroxyacyl-CoA dehydrogenase / enoyl-CoA hydratase / 3-hydroxybutyryl-CoA epimerase: DPM13_02815.
* Xanthine <=> Urate. Xanthine + NAD+ + H2O <=> Urate + NADH + H+ (R02103, EC 1.17.1.4). Catalysed by xanthine dehydrogenase YagS FAD-binding subunit: DPM13_02335; xanthine dehydrogenase YagT iron-sulfur-binding subunit: DPM13_02330.
* 5-Hydroxyisourate <=> 5-Hydroxy-2-oxo-4-ureido-2,5-dihydro-1H-imidazole-5-carboxylate. 5-Hydroxyisourate + H2O <=> 5-Hydroxy-2-oxo-4-ureido-2,5-dihydro-1H-imidazole-5-carboxylate (R06601, EC 3.5.2.17). Catalysed by 5-hydroxyisourate hydrolase: uraH (DPM13_17995).
* (S)-Allantoin <=> Allantoate. (S)-Allantoin + H2O <=> Allantoate (R02425, EC 3.5.2.5). Catalysed by allantoinase: DPM13_18325.
* Ammonia <=> L-Glutamine. ATP + L-Glutamate + Ammonia <=> ADP + Orthophosphate + L-Glutamine (R00253, EC 6.3.1.2). Catalysed by glutamine synthetase: DPM13_01920, glnA (DPM13_02275).
* (S)-Ureidoglycine <=> (S)-Ureidoglycolate. (S)-Ureidoglycine + H2O <=> (S)-Ureidoglycolate + Ammonia (R05554, EC 3.5.3.26). Catalysed by (S)-ureidoglycine aminohydrolase: DPM13_18330.
* 3'-Phosphoadenylyl sulfate <=> Adenylyl sulfate. 3'-Phosphoadenylyl sulfate + H2O <=> Adenylyl sulfate + Orthophosphate (R00508, EC 3.1.3.7). Catalysed by 3'(2'), 5'-bisphosphate nucleotidase: cysQ (DPM13_10515).
* O-Succinyl-L-homoserine + Hydrogen sulfide <=> L-Homocysteine + Succinate (R01288, EC 2.5.1.-). Catalysed by O-succinylhomoserine sulfhydrylase: metZ (DPM13_13100).
* D-Glucose 1-phosphate <=> UDP-glucose. UTP + D-Glucose 1-phosphate <=> Diphosphate + UDP-glucose (R00289, EC 2.7.7.9). Catalysed by UTP--glucose-1-phosphate uridylyltransferase: DPM13_10530.
* UDP-glucose <=> UDP-glucuronate. UDP-glucose + H2O + 2 NAD+ <=> UDP-glucuronate + 2 NADH + 2 H+ (R00286, EC 1.1.1.22). Catalysed by UDPglucose 6-dehydrogenase: DPM13_08170.
* Ethanol <=> Acetaldehyde. Ethanol + NADP+ <=> Acetaldehyde + NADPH + H+ (R00746, EC 1.1.1.2). Catalysed by alcohol dehydrogenase (NADP+): DPM13_16015.
* D-Glucose 1-phosphate <=> alpha-D-Glucose 6-phosphate (R00959, EC 5.4.2.2). Catalysed by phosphoglucomutase: DPM13_08720.
* Pyridoxamine <=> Pyridoxal. Pyridoxamine + H2O + Oxygen <=> Pyridoxal + Ammonia + Hydrogen peroxide (R01710, EC 1.4.3.5). Catalysed by pyridoxamine 5'-phosphate oxidase: pdxH (DPM13_13995).
* Pyridoxine <=> Pyridoxal. Pyridoxine + Oxygen <=> Pyridoxal + Hydrogen peroxide (R01711, EC 1.4.3.5). Catalysed by pyridoxamine 5'-phosphate oxidase: pdxH.
* L-Homoserine <=> O-Succinyl-L-homoserine. Succinyl-CoA + L-Homoserine <=> CoA + O-Succinyl-L-homoserine (R01777, EC 2.3.1.46). Catalysed by homoserine O-succinyltransferase/O-acetyltransferase: DPM13_02525.
* 2-Dehydro-3-deoxy-L-rhamnonate <=> 2,4-Diketo-3-deoxy-L-fuconate. 2-Dehydro-3-deoxy-L-rhamnonate + NAD+ <=> 2,4-Diketo-3-deoxy-L-fuconate + NADH + H+ (R11339, EC 1.1.1.401). Catalysed by 2-dehydro-3-deoxy-L-rhamnonate dehydrogenase (NAD+): DPM13_08275.
* D-Mannonate <=> D-Fructuronate. D-Mannonate + NAD+ <=> D-Fructuronate + NADH + H+ (R02454, EC 1.1.1.57). Catalysed by fructuronate reductase: DPM13_14630.
* N-Succinyl-LL-2,6-diaminoheptanedioate <=> LL-2,6-Diaminoheptanedioate. N-Succinyl-LL-2,6-diaminoheptanedioate + H2O <=> Succinate + LL-2,6-Diaminoheptanedioate (R02734, EC 3.5.1.18). Catalysed by succinyl-diaminopimelate desuccinylase: DPM13_02665.
* LL-2,6-Diaminoheptanedioate <=> meso-2,6-Diaminoheptanedioate (R02735, EC 5.1.1.7). Catalysed by diaminopimelate epimerase: DPM13_06445.
* meso-2,6-Diaminoheptanedioate <=> L-Lysine. meso-2,6-Diaminoheptanedioate <=> L-Lysine + CO2 (R00451, EC 4.1.1.20). Catalysed by diaminopimelate decarboxylase: lysA (DPM13_05320).
* 2-Carboxy-2,5-dihydro-5-oxofuran-2-acetate <=> 2-Oxo-2,3-dihydrofuran-5-acetate. 2-Carboxy-2,5-dihydro-5-oxofuran-2-acetate <=> 2-Oxo-2,3-dihydrofuran-5-acetate + CO2 (R03470, EC 4.1.1.44). Catalysed by 4-carboxymuconolactone decarboxylase: DPM13_14250.
* (2E)-5-Methylhexa-2,4-dienoyl-CoA <=> 3-Hydroxy-5-methylhex-4-enoyl-CoA. (2E)-5-Methylhexa-2,4-dienoyl-CoA + H2O <=> 3-Hydroxy-5-methylhex-4-enoyl-CoA (R08093, EC 4.2.1.17). Catalysed by 3-hydroxyacyl-CoA dehydrogenase / enoyl-CoA hydratase / 3-hydroxybutyryl-CoA epimerase: DPM13_02815.
* 3-Hydroxy-5-methylhex-4-enoyl-CoA <=> 5-Methyl-3-oxo-4-hexenoyl-CoA. 3-Hydroxy-5-methylhex-4-enoyl-CoA + NAD+ <=> 5-Methyl-3-oxo-4-hexenoyl-CoA + NADH + H+ (R08094, EC 1.1.1.35). Catalysed by 3-hydroxyacyl-CoA dehydrogenase / enoyl-CoA hydratase / 3-hydroxybutyryl-CoA epimerase: DPM13_02815.
* 2,3,4,5-Tetrahydrodipicolinate <=> (2S,4S)-4-Hydroxy-2,3,4,5-tetrahydrodipicolinate. 2,3,4,5-Tetrahydrodipicolinate + NAD+ + H2O <=> (2S,4S)-4-Hydroxy-2,3,4,5-tetrahydrodipicolinate + NADH + H+ (R04198, EC 1.17.1.8). Catalysed by 4-hydroxy-tetrahydrodipicolinate reductase: DPM13_07665.
* 2,3,4,5-Tetrahydrodipicolinate <=> (2S,4S)-4-Hydroxy-2,3,4,5-tetrahydrodipicolinate. 2,3,4,5-Tetrahydrodipicolinate + NADP+ + H2O <=> (2S,4S)-4-Hydroxy-2,3,4,5-tetrahydrodipicolinate + NADPH + H+ (R04199, EC 1.17.1.8). Catalysed by 4-hydroxy-tetrahydrodipicolinate reductase: DPM13_07665.
* 2,3,4,5-Tetrahydrodipicolinate <=> N-Succinyl-2-L-amino-6-oxoheptanedioate. Succinyl-CoA + 2,3,4,5-Tetrahydrodipicolinate + H2O <=> CoA + N-Succinyl-2-L-amino-6-oxoheptanedioate (R04365, EC 2.3.1.117). Catalysed by 2,3,4,5-tetrahydropyridine-2,6-dicarboxylate N-succinyltransferase: dapD (DPM13_10650).
* N-Succinyl-LL-2,6-diaminoheptanedioate <=> N-Succinyl-2-L-amino-6-oxoheptanedioate. N-Succinyl-LL-2,6-diaminoheptanedioate + 2-Oxoglutarate <=> N-Succinyl-2-L-amino-6-oxoheptanedioate + L-Glutamate (R04475, EC 2.6.1.17). Catalysed by acetylornithine/N-succinyldiaminopimelate aminotransferase: DPM13_05415.
* Chloroacetaldehyde <=> Chloroacetic acid. Chloroacetaldehyde + NAD+ + H2O <=> Chloroacetic acid + NADH + H+ (R05286, EC 1.2.1.3). Catalysed by aldehyde dehydrogenase (NAD+): DPM13_11240.
* Chloroacetic acid <=> Glycolate. Chloroacetic acid + H2O <=> Glycolate + Hydrochloric acid (R05287, EC 3.8.1.2). Catalysed by 2-haloacid dehalogenase: DPM13_08180.
* trans-3-Chloroallyl aldehyde <=> trans-3-Chloroacrylic acid. trans-3-Chloroallyl aldehyde + H2O <=> trans-3-Chloroacrylic acid + 2 H+ (R05237, EC 1.2.1.3). Catalysed by aldehyde dehydrogenase (NAD+): DPM13_11240.
* cis-3-Chloroallyl aldehyde <=> cis-3-Chloroacrylic acid. cis-3-Chloroallyl aldehyde + H2O <=> cis-3-Chloroacrylic acid + 2 H+ (R05238, EC 1.2.1.3). Catalysed by aldehyde dehydrogenase (NAD+): DPM13_11240.
* D-Mannonate <=> 2-Dehydro-3-deoxy-D-gluconate. D-Mannonate <=> 2-Dehydro-3-deoxy-D-gluconate + H2O (R05606, EC 4.2.1.8). Catalysed by mannonate dehydratase: uxuA (DPM13_14625).
* 2,4-Diamino-6-nitrotoluene <=> 2,4-Diamino-6-hydroxylaminotoluene (R08034, EC 1.12.99.6). Catalysed by uptake hydrogenase small subunit: DPM13_02105; uptake hydrogenase large subunit: DPM13_02100.
* D-erythro-3-Hydroxyaspartate <=> Glyoxylate + Glycine. D-erythro-3-Hydroxyaspartate <=> Glycine + Glyoxylate (R09718, EC 4.1.3.41). Catalysed by 3-hydroxy-D-aspartate aldolase: DPM13_17980.

## Other genes on the map
* DPM13_06555: ribose ABC transporter [K02431; EC 5.1.3.29]

## Related pathways
* Glycolysis / Gluconeogenesis; Citrate cycle (TCA cycle); Pentose phosphate pathway; Fructose and mannose metabolism; Ascorbate and aldarate metabolism; Purine metabolism; Glycine, serine and threonine metabolism; Lysine biosynthesis; Lysine degradation; Tyrosine metabolism; Phenylalanine metabolism; Benzoate degradation; Inositol phosphate metabolism; Pyruvate metabolism; Xylene degradation; Toluene degradation; Chloroalkane and chloroalkene degradation; Aminobenzoate degradation; Glyoxylate and dicarboxylate metabolism; Methane metabolism; Carbon fixation by Calvin cycle; Other carbon fixation pathways; Vitamin B6 metabolism; Nicotinate and nicotinamide metabolism; Pinene, camphor and geraniol degradation; Nitrogen metabolism; Sulfur metabolism; Caprolactam degradation
